A KEGG organism pathway
Organism: Bartonella quintana RM-11 (Prokaryotes > Bacteria > Alphaproteobacteria > Bartonella)
The steps and any description are KEGG's general ones. This genome's genes are matched to them by orthology.

## Reaction sequence 1
(1) D-Fructose 6-phosphate => D-Glucosamine 6-phosphate. L-Glutamine + D-Fructose 6-phosphate <=> L-Glutamate + D-Glucosamine 6-phosphate (R00768, EC 2.6.1.16). Catalysed by glutamine---fructose-6-phosphate transaminase (isomerizing): RM11_0724.
(2) D-Glucosamine 6-phosphate => alpha-D-Glucosamine 1-phosphate. alpha-D-Glucosamine 1-phosphate <=> D-Glucosamine 6-phosphate (R02060, EC 5.4.2.10). Catalysed by phosphoglucosamine mutase: RM11_1076.
(3) alpha-D-Glucosamine 1-phosphate => N-Acetyl-alpha-D-glucosamine 1-phosphate. Acetyl-CoA + alpha-D-Glucosamine 1-phosphate <=> CoA + N-Acetyl-alpha-D-glucosamine 1-phosphate (R05332, EC 2.3.1.157). Catalysed by bifunctional UDP-N-acetylglucosamine pyrophosphorylase / glucosamine-1-phosphate N-acetyltransferase: RM11_0725.
(4) N-Acetyl-alpha-D-glucosamine 1-phosphate => UDP-N-acetyl-alpha-D-glucosamine. UTP + N-Acetyl-alpha-D-glucosamine 1-phosphate <=> Diphosphate + UDP-N-acetyl-alpha-D-glucosamine (R00416, EC 2.7.7.23). Catalysed by bifunctional UDP-N-acetylglucosamine pyrophosphorylase / glucosamine-1-phosphate N-acetyltransferase: RM11_0725.
(5) UDP-N-acetyl-alpha-D-glucosamine => UDP-N-acetyl-3-(1-carboxyvinyl)-D-glucosamine. Phosphoenolpyruvate + UDP-N-acetyl-alpha-D-glucosamine <=> UDP-N-acetyl-3-(1-carboxyvinyl)-D-glucosamine + Orthophosphate (R00660, EC 2.5.1.7). Catalysed by UDP-N-acetylglucosamine 1-carboxyvinyltransferase: RM11_1050.
(6) UDP-N-acetyl-3-(1-carboxyvinyl)-D-glucosamine => UDP-N-acetylmuramate. UDP-N-acetylmuramate + NAD+ <=> UDP-N-acetyl-3-(1-carboxyvinyl)-D-glucosamine + NADH + H+ (R03191, EC 1.3.1.98). Catalysed by UDP-N-acetylmuramate dehydrogenase: RM11_0839. Alternatively: UDP-N-acetylmuramate + NADP+ <=> UDP-N-acetyl-3-(1-carboxyvinyl)-D-glucosamine + NADPH + H+ (R03192, EC 1.3.1.98). Catalysed by UDP-N-acetylmuramate dehydrogenase: RM11_0839.

## Reaction sequence 2 (genes listed for only part of it)
(1) D-Ribulose 5-phosphate => D-Arabinose 5-phosphate. D-Arabinose 5-phosphate <=> D-Ribulose 5-phosphate (R01530, EC 5.3.1.13). Catalysed by arabinose-5-phosphate isomerase: RM11_0155.
(2) D-Arabinose 5-phosphate => 3-Deoxy-D-manno-octulosonate 8-phosphate. 3-Deoxy-D-manno-octulosonate 8-phosphate + Orthophosphate <=> Phosphoenolpyruvate + D-Arabinose 5-phosphate + H2O (R03254, EC 2.5.1.55). Catalysed by 2-dehydro-3-deoxyphosphooctonate aldolase (KDO 8-P synthase): RM11_0471.
(3) 3-Deoxy-D-manno-octulosonate 8-phosphate => 3-Deoxy-D-manno-octulosonate. Reaction R03350. No gene is listed for this step.
(4) 3-Deoxy-D-manno-octulosonate => CMP-3-deoxy-D-manno-octulosonate. CTP + 3-Deoxy-D-manno-octulosonate <=> Diphosphate + CMP-3-deoxy-D-manno-octulosonate (R03351, EC 2.7.7.38). Catalysed by 3-deoxy-manno-octulosonate cytidylyltransferase (CMP-KDO synthetase): RM11_0211.

## Reaction sequence 3 (genes listed for only part of it)
(1) alpha-D-Glucose => alpha-D-Glucose 6-phosphate. Reaction R01786 or R02189. No gene is listed for this step.
(2) alpha-D-Glucose 6-phosphate => D-Glucose 1-phosphate. D-Glucose 1-phosphate <=> alpha-D-Glucose 6-phosphate (R00959, EC 5.4.2.2). Catalysed by phosphoglucomutase: RM11_1000.
(3) D-Glucose 1-phosphate => UDP-glucose. UTP + D-Glucose 1-phosphate <=> Diphosphate + UDP-glucose (R00289, EC 2.7.7.9). Catalysed by UTP--glucose-1-phosphate uridylyltransferase: RM11_0154.

## Further reactions
  UDP-2-acetamido-2-deoxy-alpha-D-ribo-hex-3-uluronate => UDP-2-acetamido-3-amino-2,3-dideoxy-alpha-D-glucuronate. UDP-2-acetamido-2-deoxy-alpha-D-ribo-hex-3-uluronate + L-Glutamate <=> UDP-2-acetamido-3-amino-2,3-dideoxy-alpha-D-glucuronate + 2-Oxoglutarate (R10141, EC 2.6.1.98). Catalysed by UDP-2-acetamido-2-deoxy-ribo-hexuluronate aminotransferase: RM11_0897.
  N-Acetylmuramate => N-Acetylmuramic acid alpha-1-phosphate. N-Acetylmuramate + ATP <=> N-Acetylmuramic acid alpha-1-phosphate + ADP (R11024, EC 2.7.1.221). Catalysed by N-acetylmuramate 1-kinase: RM11_0025.
  alpha-D-Glucose 6-phosphate <=> D-Fructose 6-phosphate (R13199, EC 5.3.1.9). Catalysed by glucose-6-phosphate isomerase: RM11_0124.
  N-Acetyl-D-glucosamine => N-Acetyl-alpha-D-glucosamine 1-phosphate. N-Acetyl-D-glucosamine + ATP <=> N-Acetyl-alpha-D-glucosamine 1-phosphate + ADP (R08968, EC 2.7.1.162, 2.7.1.-). Catalysed by N-acetylmuramate 1-kinase: RM11_0025.

Name of this pathway: Biosynthesis of nucleotide sugars - Bartonella quintana RM-11
KEGG pathway bqr01250
Class: Pathway map

## Modules complete in this genome
  UDP-GlcNAc biosynthesis, prokaryotes, Fru-6P => UDP-GlcNAc (M00909)
  UDP-MurNAc biosynthesis, Fru-6P => UDP-MurNAc (M00995)
